Cardiolipin Biosynthesis CL(20:2(11Z,14Z)/16:1(9Z)/22:5(4Z,7Z,10Z,13Z,16Z)/16:1(9Z)) (PW321763)

Organism: Mus musculus
Category: Metabolic
Propagated by homology from PW237902

Summary
Cardiolipin (CL) is an important component of the inner mitochondrial membrane where it constitutes about 20% of the total lipid composition. It is essential for the optimal function of numerous enzymes that are involved in mitochondrial energy metabolism (Wikipedia). Cardiolipin biosynthesis occurs mainly in the mitochondria, but there also exists an alternative synthesis route for CDP-diacylglycerol that takes place in the endoplasmic reticulum. This second route may supplement this pathway. All membrane-localized enzymes are coloured dark green in the image. First, dihydroxyacetone phosphate (or glycerone phosphate) from glycolysis is used by the cytosolic enzyme glycerol-3-phosphate dehydrogenase [NAD(+)] to synthesize sn-glycerol 3-phosphate. Second, the mitochondrial outer membrane enzyme glycerol-3-phosphate acyltransferase esterifies an acyl-group to the sn-1 position of sn-glycerol 3-phosphate to form 1-acyl-sn-glycerol 3-phosphate (lysophosphatidic acid or LPA). Third, the enzyme 1-acyl-sn-glycerol-3-phosphate acyltransferase converts LPA into phosphatidic acid (PA or 1,2-diacyl-sn-glycerol 3-phosphate) by esterifying an acyl-group to the sn-2 position of the glycerol backbone. PA is then transferred to the inner mitochondrial membrane to continue cardiolipin synthesis. Fourth, magnesium-dependent phosphatidate cytidylyltransferase catalyzes the conversion of PA into CDP-diacylglycerol. Fifth, CDP-diacylglycerol--glycerol-3-phosphate 3-phosphatidyltransferase synthesizes phosphatidylglycerophosphate (PGP). Sixth, phosphatidylglycerophosphatase and protein-tyrosine phosphatase dephosphorylates PGP to form phosphatidylglycerol (PG). Last, cardiolipin synthase catalyzes the synthesis of cardiolipin by transferring a phosphatidyl group from a second CDP-diacylglycerol to PG. It requires a divalent metal cation cofactor.

Reactions among these elements
1. Dihydroxyacetone phosphate + NADH => Glycerol 3-phosphate + NAD; catalyst: Glycerol-3-phosphate dehydrogenase [NAD(+)], cytoplasmic (Gpd1)
2. Eicosadienoyl-CoA + Glycerol 3-phosphate => Coenzyme A + LysoPA(20:2(11Z,14Z)/0:0); catalyst: Glycerol-3-phosphate acyltransferase (Gpam)

Proteins
Glycerol-3-phosphate dehydrogenase [NAD(+)], cytoplasmic (Gpd1, P13707); Glycerol-3-phosphate dehydrogenase [NAD(+)], cytoplasmic (Gpd1, Q5DTS5); 1-Acyl-sn-glycerol-3-phosphate acyltransferase epsilon (Agpat5, Q9D1E8); 1-acyl-sn-glycerol-3-phosphate acyltransferase epsilon (Agpat5, Q8CGN6); Phosphatidate cytidylyltransferase 2 (Cds2, Q99L43); Phosphatidate cytidylyltransferase 2 (Cds2, Q6NSU1); CDP-diacylglycerol--glycerol-3-phosphate 3-phosphatidyltransferase, mitochondrial (Pgs1, Q8BHF7); CDP-diacylglycerol--glycerol-3-phosphate 3-phosphatidyltransferase, mitochondrial (Pgs1, Q8R4R7); Phosphatidylglycerophosphatase and protein-tyrosine phosphatase 1 (Ptpmt1, Q66GT5); Phosphatidylglycerophosphatase and protein-tyrosine phosphatase 1 (Ptpmt1, Q9D622); Glycerol-3-phosphate acyltransferase; Cardiolipin synthase

Genes in the diagram
Gpam, Crls1

Metabolites
CDP-DG(22:5(4Z,7Z,10Z,13Z,16Z)/16:1(9Z)); Coenzyme A; Cytidine monophosphate; Cytidine triphosphate; Dihydroxyacetone phosphate; Eicosadienoyl-CoA; Glycerol 3-phosphate; Hydrogen Ion; LysoPA(20:2(11Z,14Z)/0:0); NAD; NADH; PA(20:2(11Z,14Z)/16:1(9Z)); Palmitoleyl-CoA; PG(16:0/16:0); Phosphate; Pyrophosphate; Water